AGORA2 Escherichia coli PA14: Glutathione metabolism
Organism: Escherichia coli PA14
8 reactions and 14 genes.

- L-3-Cyanoalanine + L-glutamate + H+ <=> gamma-Glutamyl-beta-cyanoalanine + H2O in the cytosol. (5-Glutamyl)-peptide:amino-acid 5-glutamyltransferase (EC 2.3.2.2), encoded by ECPA14_RS23790.
- L-3-Cyanoalanine + L-glutamate + 2 H+ => gamma-Glutamyl-3-aminopropiononitrile + CO2 + H2O in the cytosol. (5-Glutamyl)-peptide:amino-acid 5-glutamyltransferase (EC 2.3.2.2), encoded by ECPA14_RS23790.
- L-cysteinylglycine + H2O => L-cysteine + Glycine in the cytosol. Alanyl Aminopeptidase (Cys-Gly) (EC 3.4.11.1, 3.4.11.2, 3.4.11.23, 3.4.13.-, 3.4.13.18), encoded by ECPA14_RS01785 or ECPA14_RS28610 or ECPA14_RS18345 or ECPA14_RS06400 or ECPA14_RS02335 or (ECPA14_RS29740 or ECPA14_RS29735) or ECPA14_RS19025 or (ECPA14_RS28910 or ECPA14_RS29735 or ECPA14_RS29740).
- ATP + L-cysteine + L-glutamate => ADP + gamma-L-Glutamyl-L-cysteine + H+ + phosphate in the cytosol. Gamma-Glutamylcysteine Synthetase (EC 6.3.2.2), encoded by ECPA14_RS19830.
- ATP + gamma-L-Glutamyl-L-cysteine + Glycine => ADP + Reduced glutathione + H+ + phosphate in the cytosol. Glutathione Synthetase (EC 6.3.2.3), encoded by ECPA14_RS21295.
- 2 Reduced glutathione + Hydrogen peroxide => Oxidized glutathione + 2 H2O in the cytosol. Glutathione Peroxidase (EC 1.11.1.9), encoded by ECPA14_RS13455.
- 2 Reduced glutathione + NADP+ <=> Oxidized glutathione + H+ + NADPH in the cytosol. glutathione disulfide reductase (EC 1.8.1.7), encoded by ECPA14_RS24200.
- L-cysteinylglycine + L-glutamate => Reduced glutathione + H2O in the cytosol. Gamma-glutamyltransferase (EC 2.3.2.2), encoded by ECPA14_RS23790.